Microbial metabolism in diverse environments - Afipia carboxidovorans OM5 (Goettingen) (part 2 of 2)
KEGG pathway ocg01120
Organism: Afipia carboxidovorans OM5 (Goettingen) (Prokaryotes > Bacteria > Alphaproteobacteria > Afipia)
Genes are placed on KEGG's reference pathway by orthology. The organism may not use every step.

Further reactions
Glycolate <=> Glyoxylate. Glycolate + NAD+ <=> Glyoxylate + NADH + H+ (R00717, EC 1.1.1.26). Catalysed by glyoxylate reductase: gyaR1.
(S)-Malate <=> Glyoxylate. (S)-Malate + CoA <=> Acetyl-CoA + H2O + Glyoxylate (R00472, EC 2.3.3.9). Catalysed by malate synthase: glcB (OCA5_c07290).
Pyruvate <=> Phosphoenolpyruvate. ATP + Pyruvate <=> ADP + Phosphoenolpyruvate (R00200, EC 2.7.1.40). Catalysed by pyruvate kinase: ttuE (OCA5_c15030), pyk (OCA5_c28810).
Phosphonoacetate <=> Acetate. Phosphonoacetate + H2O <=> Acetate + Orthophosphate (R00318, EC 3.11.1.2). Catalysed by phosphonoacetate hydrolase: OCA5_c12270.
Phosphoenolpyruvate <=> Enolpyruvoyl-2-diphospho-5'-guanosine. Phosphoenolpyruvate + GTP <=> Enolpyruvoyl-2-diphospho-5'-guanosine + Diphosphate (R12646, EC 2.7.7.105). Catalysed by 2-phospho-L-lactate/phosphoenolpyruvate guanylyltransferase: OCA5_c29520.
Enolpyruvoyl-2-diphospho-5'-guanosine + 7,8-Didemethyl-8-hydroxy-5-deazariboflavin <=> Dehydro coenzyme F420-0. Enolpyruvoyl-2-diphospho-5'-guanosine + 7,8-Didemethyl-8-hydroxy-5-deazariboflavin <=> GMP + Dehydro coenzyme F420-0 (R12648, EC 2.7.8.28). Catalysed by LPPG:FO 2-phospho-L-lactate transferase: cofD.
Pyruvate <=> Acetyl-CoA. Pyruvate + CoA + NAD+ <=> Acetyl-CoA + CO2 + NADH + H+ (R00209, EC 1.2.1.104). Catalysed by pyruvate dehydrogenase E1 component subunit alpha: pdhA (OCA5_c17470); pyruvate dehydrogenase E1 component subunit beta: pdhB (OCA5_c17480); pyruvate dehydrogenase E1 component: OCA5_c10070; dihydrolipoyl dehydrogenase: lpd1 (OCA5_c17520), lpd2 (OCA5_c33590); pyruvate dehydrogenase E2 component (dihydrolipoyllysine-residue acetyltransferase): pdhC (OCA5_c17490).
Succinate semialdehyde <=> Succinate. Succinate semialdehyde + NAD+ + H2O <=> Succinate + NADH + H+ (R00713, EC 1.2.1.16). Catalysed by succinate-semialdehyde dehydrogenase / glutarate-semialdehyde dehydrogenase: gabD.
Succinate semialdehyde <=> Succinate. Succinate semialdehyde + NADP+ + H2O <=> Succinate + NADPH + H+ (R00714, EC 1.2.1.16, 1.2.1.79). Catalysed by succinate-semialdehyde dehydrogenase / glutarate-semialdehyde dehydrogenase: gabD.
(S)-3-Hydroxybutanoyl-CoA <=> Acetoacetyl-CoA. (S)-3-Hydroxybutanoyl-CoA + NADP+ <=> Acetoacetyl-CoA + NADPH + H+ (R01976, EC 1.1.1.157). Catalysed by 3-hydroxybutyryl-CoA dehydrogenase: hbdA.
L-Glutamate <=> L-Glutamine. 2 L-Glutamate + NADP+ <=> L-Glutamine + 2-Oxoglutarate + NADPH + H+ (R00114, EC 1.4.1.13). Catalysed by glutamate synthase (NADPH) large chain: gltB; glutamate synthase (NADPH) small chain: gltD.
2-Oxoglutarate <=> Succinyl-CoA. 2-Oxoglutarate + CoA + NAD+ <=> Succinyl-CoA + CO2 + NADH + H+ (R08549, EC 1.2.1.105). Catalysed by 2-oxoglutarate dehydrogenase E1 component: sucA (OCA5_c33620); dihydrolipoyl dehydrogenase: lpd1, lpd2; 2-oxoglutarate dehydrogenase E2 component (dihydrolipoamide succinyltransferase): sucB (OCA5_c33610).
L-Glutamate <=> L-Glutamyl-tRNA(Glu). tRNA(Glu) + L-Glutamate + ATP <=> L-Glutamyl-tRNA(Glu) + Diphosphate + AMP (R05578, EC 6.1.1.17). Catalysed by glutamyl-tRNA synthetase: gltX (OCA5_c20520).
5-Aminolevulinate <=> Porphobilinogen. 2 5-Aminolevulinate <=> Porphobilinogen + 2 H2O (R00036, EC 4.2.1.24). Catalysed by porphobilinogen synthase: hemB (OCA5_c21630).
Porphobilinogen <=> Hydroxymethylbilane. 4 Porphobilinogen + H2O <=> Hydroxymethylbilane + 4 Ammonia (R00084, EC 2.5.1.61). Catalysed by hydroxymethylbilane synthase: hemC (OCA5_c09740).
Hydroxymethylbilane <=> Uroporphyrinogen III. Hydroxymethylbilane <=> Uroporphyrinogen III + H2O (R03165, EC 4.2.1.75). Catalysed by uroporphyrinogen-III synthase: OCA5_c01990.
Uroporphyrinogen III <=> Precorrin 2. 2 S-Adenosyl-L-methionine + Uroporphyrinogen III <=> 2 S-Adenosyl-L-homocysteine + Precorrin 2 (R03194, EC 2.1.1.107). Catalysed by uroporphyrin-III C-methyltransferase / precorrin-2 dehydrogenase / sirohydrochlorin ferrochelatase: cysG1 (OCA5_c07330), cysG2 (OCA5_c12430).
Precorrin 2 <=> Sirohydrochlorin. Precorrin 2 + NAD+ <=> Sirohydrochlorin + NADH + H+ (R03947, EC 1.3.1.76). Catalysed by uroporphyrin-III C-methyltransferase / precorrin-2 dehydrogenase / sirohydrochlorin ferrochelatase: cysG1, cysG2.
Isocitrate <=> Glyoxylate. Isocitrate <=> Succinate + Glyoxylate (R00479, EC 4.1.3.1). Catalysed by isocitrate/methylisocitrate lyase: aceA.
3-Phospho-D-glycerate <=> 3-Phosphonooxypyruvate. 3-Phospho-D-glycerate + NAD+ <=> 3-Phosphonooxypyruvate + NADH + H+ (R01513, EC 1.1.1.95). Catalysed by D-3-phosphoglycerate dehydrogenase / 2-oxoglutarate reductase: serA2 (OCA5_c09490).
D-Fructose 6-phosphate <=> D-Erythrose 4-phosphate. D-Fructose 6-phosphate + Orthophosphate <=> Acetyl phosphate + D-Erythrose 4-phosphate + H2O (R00761, EC 4.1.2.22). Catalysed by xylulose-5-phosphate/fructose-6-phosphate phosphoketolase: OCA5_c12530.
D-Ribose 5-phosphate <=> 5-Phospho-alpha-D-ribose 1-diphosphate. ATP + D-Ribose 5-phosphate <=> AMP + 5-Phospho-alpha-D-ribose 1-diphosphate (R01049, EC 2.7.6.1). Catalysed by ribose-phosphate pyrophosphokinase: prs (OCA5_c09120).
D-Lysine <=> 6-Amino-2-oxohexanoate. D-Lysine + 2-Oxo acid <=> 6-Amino-2-oxohexanoate + D-Amino acid (R02851, EC 2.6.1.21). Catalysed by D-alanine transaminase: dat (OCA5_c19290).
L-Serine <=> O-Acetyl-L-serine. L-Serine + Acetyl-CoA <=> O-Acetyl-L-serine + CoA (R00586, EC 2.3.1.30). Catalysed by serine O-acetyltransferase: cysE (OCA5_c24730).
Hydrogen sulfide + O-Acetyl-L-serine <=> Acetate + L-Cysteine. O-Acetyl-L-serine + Hydrogen sulfide <=> L-Cysteine + Acetate (R00897, EC 2.5.1.47). Catalysed by cysteine synthase: cysK1 (OCA5_c18050), cysK2 (OCA5_c19660).
L-Serine <=> 5,10-Methylenetetrahydromethanopterin. L-Serine + 5,6,7,8-Tetrahydromethanopterin <=> 5,10-Methylenetetrahydromethanopterin + Glycine + H2O (R09099, EC 2.1.2.1). Catalysed by glycine hydroxymethyltransferase: glyA.
2-Phospho-D-glycerate <=> 3-Phospho-D-glycerate (R01518, EC 5.4.2.11). Catalysed by 2,3-bisphosphoglycerate-dependent phosphoglycerate mutase: gpmA (OCA5_c01080).
alpha-D-Glucose 6-phosphate <=> beta-D-Fructose 6-phosphate (R02740, EC 5.3.1.9). Catalysed by transaldolase / glucose-6-phosphate isomerase: tal.
3-Fumarylpyruvate <=> Fumarate + Pyruvate. 3-Fumarylpyruvate + H2O <=> Fumarate + Pyruvate (R01085, EC 3.7.1.20). Catalysed by fumarylpyruvate hydrolase: OCA5_c17890, OCA5_c26490.
4-Hydroxybenzoate <=> Phenol. 4-Hydroxybenzoate <=> Phenol + CO2 (R01238, EC 4.1.1.61). Catalysed by flavin prenyltransferase: OCA5_c19980.
Formate <=> CO2. Formate + NAD+ <=> H+ + CO2 + NADH (R00519, EC 1.17.1.9). Catalysed by formate dehydrogenase major subunit: fdhA1 (OCA5_c13060), fdhA2 (OCA5_c13660), fdoG (OCA5_c28100); formate dehydrogenase iron-sulfur subunit: fdhB (OCA5_c13070), fdoH (OCA5_c28090); formate dehydrogenase subunit gamma: OCA5_c28080; formate dehydrogenase beta subunit: nuoF1 (OCA5_c13650).
2,3-Dihydroxytoluene <=> 2-Hydroxy-6-keto-2,4-heptadienoate. 2,3-Dihydroxytoluene + Oxygen <=> 2-Hydroxy-6-keto-2,4-heptadienoate (R04089, EC 1.13.11.2). Catalysed by catechol 2,3-dioxygenase: OCA5_c33120.
S-(Hydroxymethyl)glutathione <=> S-Formylglutathione. S-(Hydroxymethyl)glutathione + NAD+ <=> S-Formylglutathione + NADH + H+ (R06983, EC 1.1.1.284). Catalysed by S-(hydroxymethyl)glutathione dehydrogenase / alcohol dehydrogenase: OCA5_c12230, adhI (OCA5_c22750).
Toluene <=> 3-Cresol. Toluene + Oxygen + NADPH + H+ <=> 3-Cresol + NADP+ + H2O (R03562, EC 1.14.13.-). Catalysed by toluene monooxygenase electron transfer component: OCA5_c12870.
Toluene <=> 4-Cresol. Toluene + NADH + H+ + Oxygen <=> 4-Cresol + NAD+ + H2O (R05666, EC 1.14.13.236). Catalysed by toluene monooxygenase electron transfer component: OCA5_c12870.
D-Gluconic acid <=> 6-Phospho-D-gluconate. ATP + D-Gluconic acid <=> ADP + 6-Phospho-D-gluconate (R01737, EC 2.7.1.12). Catalysed by gluconokinase: OCA5_c28950.
L-Aspartate 4-semialdehyde <=> (2S,4S)-4-Hydroxy-2,3,4,5-tetrahydrodipicolinate. L-Aspartate 4-semialdehyde + Pyruvate <=> (2S,4S)-4-Hydroxy-2,3,4,5-tetrahydrodipicolinate + H2O (R10147, EC 4.3.3.7). Catalysed by 4-hydroxy-tetrahydrodipicolinate synthase: dapA2 (OCA5_c21860), OCA5_c22890.
3-Hydroxypimeloyl-CoA <=> 3-Oxopimeloyl-CoA. 3-Hydroxypimeloyl-CoA + NAD+ <=> 3-Oxopimeloyl-CoA + NADH + H+ (R05305, EC 1.1.1.35). Catalysed by 3-hydroxyacyl-CoA dehydrogenase / enoyl-CoA hydratase / 3-hydroxybutyryl-CoA epimerase: fadJ.
3-Oxopimeloyl-CoA <=> Glutaryl-CoA. 3-Oxopimeloyl-CoA + CoA <=> Glutaryl-CoA + Acetyl-CoA (R05586, EC 2.3.1.16). Catalysed by acetyl-CoA acyltransferase: fadA1.
Xanthine <=> Urate. Xanthine + NAD+ + H2O <=> Urate + NADH + H+ (R02103, EC 1.17.1.4). Catalysed by xanthine dehydrogenase YagR molybdenum-binding subunit: xdhA2 (OCA5_c23840); xanthine dehydrogenase YagS FAD-binding subunit: OCA5_c23830; xanthine dehydrogenase small subunit: xdhA1 (OCA5_c07530); xanthine dehydrogenase large subunit: xdhB (OCA5_c07520); xanthine dehydrogenase YagT iron-sulfur-binding subunit: OCA5_c23820.
Ammonia <=> L-Glutamine. ATP + L-Glutamate + Ammonia <=> ADP + Orthophosphate + L-Glutamine (R00253, EC 6.3.1.2). Catalysed by glutamine synthetase: glnA (OCA5_c21170).
Acrylic acid <=> Propenoyl-CoA. Acetyl-CoA + Acrylic acid <=> Acetate + Propenoyl-CoA (R05509, EC 2.8.3.12). Catalysed by glutaconate CoA-transferase, subunit A: OCA5_c07640, OCA5_c12980; glutaconate CoA-transferase, subunit B: OCA5_c07630, OCA5_c12990.
Acrylic acid <=> Acrylamide. Acrylic acid + Ammonia <=> Acrylamide + H2O (R05551, EC 3.5.1.4). Catalysed by amidase: OCA5_c04060.
3'-Phosphoadenylyl sulfate <=> Adenylyl sulfate. 3'-Phosphoadenylyl sulfate + H2O <=> Adenylyl sulfate + Orthophosphate (R00508, EC 3.1.3.7). Catalysed by 3'(2'), 5'-bisphosphate nucleotidase: OCA5_c09820.
Sulfite <=> Sulfate. Sulfite + Oxygen + H2O <=> Sulfate + Hydrogen peroxide (R00533, EC 1.8.3.1). Catalysed by sulfite oxidase: OCA5_c17450.
O-Succinyl-L-homoserine + Hydrogen sulfide <=> L-Homocysteine + Succinate (R01288, EC 2.5.1.-). Catalysed by O-succinylhomoserine sulfhydrylase: metZ (OCA5_c32870).
Thiosulfate <=> Sulfite. Thiosulfate + Cyanide ion <=> Sulfite + Thiocyanate (R01931, EC 2.8.1.1). Catalysed by thiosulfate/3-mercaptopyruvate sulfurtransferase: sseA (OCA5_c10430), cysA2 (OCA5_c33940).
D-Glucose 1-phosphate <=> UDP-glucose. UTP + D-Glucose 1-phosphate <=> Diphosphate + UDP-glucose (R00289, EC 2.7.7.9). Catalysed by UTP--glucose-1-phosphate uridylyltransferase: galU (OCA5_c30220).
UDP-glucose <=> UDP-glucuronate. UDP-glucose + H2O + 2 NAD+ <=> UDP-glucuronate + 2 NADH + 2 H+ (R00286, EC 1.1.1.22). Catalysed by UDPglucose 6-dehydrogenase: rkpK1 (OCA5_c05770), rkpK2 (OCA5_c19070).
O-Phospho-L-serine <=> L-Serine. O-Phospho-L-serine + H2O <=> L-Serine + Orthophosphate (R00582, EC 3.1.3.3). Catalysed by phosphoserine phosphatase: serB (OCA5_c26900).
Ethanol <=> Acetaldehyde. Ethanol + NADP+ <=> Acetaldehyde + NADPH + H+ (R00746, EC 1.1.1.2). Catalysed by alcohol dehydrogenase (NADP+): OCA5_c24820.
Ethanol <=> Acetaldehyde. Ethanol + NAD+ <=> Acetaldehyde + NADH + H+ (R00754, EC 1.1.1.1). Catalysed by S-(hydroxymethyl)glutathione dehydrogenase / alcohol dehydrogenase: OCA5_c12230, adhI; alcohol dehydrogenase, propanol-preferring: adh1 (OCA5_c12500), adh2 (OCA5_c16840).
D-Fructose 1-phosphate <=> Glycerone phosphate. D-Fructose 1-phosphate <=> Glycerone phosphate + D-Glyceraldehyde (R02568, EC 4.1.2.13). Catalysed by fructose-bisphosphate aldolase, class I: fbaB; fructose-bisphosphate aldolase, class II: cbbA.
beta-D-Glucose <=> beta-D-Glucose 6-phosphate. ATP + beta-D-Glucose <=> ADP + beta-D-Glucose 6-phosphate (R01600, EC 2.7.1.2). Catalysed by glucokinase: glk (OCA5_c26230).
alpha-D-Glucose <=> alpha-D-Glucose 6-phosphate. ATP + alpha-D-Glucose <=> ADP + alpha-D-Glucose 6-phosphate (R01786, EC 2.7.1.2). Catalysed by glucokinase: glk.
D-Glucose 1-phosphate <=> alpha-D-Glucose 6-phosphate (R00959, EC 5.4.2.2). Catalysed by phosphomannomutase / phosphoglucomutase: algC (OCA5_c05810).
Benzoyl phosphate <=> Benzoate. Benzoyl phosphate + H2O <=> Benzoate + Orthophosphate (R01421, EC 3.6.1.7). Catalysed by acylphosphatase: OCA5_c22700.
Pyridoxamine <=> Pyridoxal. Pyridoxamine + H2O + Oxygen <=> Pyridoxal + Ammonia + Hydrogen peroxide (R01710, EC 1.4.3.5). Catalysed by pyridoxamine 5'-phosphate oxidase: pdxH (OCA5_c11730).
Pyridoxine <=> Pyridoxal. Pyridoxine + Oxygen <=> Pyridoxal + Hydrogen peroxide (R01711, EC 1.4.3.5). Catalysed by pyridoxamine 5'-phosphate oxidase: pdxH.
L-Homoserine <=> O-Phospho-L-homoserine. ATP + L-Homoserine <=> ADP + O-Phospho-L-homoserine (R01771, EC 2.7.1.39). Catalysed by homoserine kinase type II: thrB (OCA5_c07880).
O-Phospho-L-homoserine <=> L-Threonine. O-Phospho-L-homoserine + H2O <=> L-Threonine + Orthophosphate (R01466, EC 4.2.3.1). Catalysed by threonine synthase: thrC (OCA5_c32570).
L-Homoserine <=> L-Aspartate 4-semialdehyde. L-Homoserine + NAD+ <=> L-Aspartate 4-semialdehyde + NADH + H+ (R01773, EC 1.1.1.3). Catalysed by homoserine dehydrogenase: hom (OCA5_c20100).
L-Homoserine <=> L-Aspartate 4-semialdehyde. L-Homoserine + NADP+ <=> L-Aspartate 4-semialdehyde + NADPH + H+ (R01775, EC 1.1.1.3). Catalysed by homoserine dehydrogenase: hom.
L-Homoserine <=> O-Succinyl-L-homoserine. Succinyl-CoA + L-Homoserine <=> CoA + O-Succinyl-L-homoserine (R01777, EC 2.3.1.46). Catalysed by homoserine O-acetyltransferase/O-succinyltransferase: OCA5_c10570, metX (OCA5_c31770).
N-Succinyl-LL-2,6-diaminoheptanedioate <=> LL-2,6-Diaminoheptanedioate. N-Succinyl-LL-2,6-diaminoheptanedioate + H2O <=> Succinate + LL-2,6-Diaminoheptanedioate (R02734, EC 3.5.1.18). Catalysed by succinyl-diaminopimelate desuccinylase: dapE (OCA5_c06040), OCA5_c07620.
LL-2,6-Diaminoheptanedioate <=> meso-2,6-Diaminoheptanedioate (R02735, EC 5.1.1.7). Catalysed by diaminopimelate epimerase: dapF (OCA5_c02550).
meso-2,6-Diaminoheptanedioate <=> L-Lysine. meso-2,6-Diaminoheptanedioate <=> L-Lysine + CO2 (R00451, EC 4.1.1.20). Catalysed by diaminopimelate decarboxylase: lysA (OCA5_c31900).
2-Carboxy-2,5-dihydro-5-oxofuran-2-acetate <=> 2-Oxo-2,3-dihydrofuran-5-acetate. 2-Carboxy-2,5-dihydro-5-oxofuran-2-acetate <=> 2-Oxo-2,3-dihydrofuran-5-acetate + CO2 (R03470, EC 4.1.1.44). Catalysed by 4-carboxymuconolactone decarboxylase: OCA5_c27490.
7-Methyl-3-oxo-6-octenoyl-CoA <=> 5-Methylhex-4-enoyl-CoA + Acetyl-CoA. 7-Methyl-3-oxo-6-octenoyl-CoA + CoA <=> 5-Methylhex-4-enoyl-CoA + Acetyl-CoA (R08091, EC 2.3.1.16). Catalysed by acetyl-CoA acyltransferase: fadA1.
(2E)-5-Methylhexa-2,4-dienoyl-CoA <=> 3-Hydroxy-5-methylhex-4-enoyl-CoA. (2E)-5-Methylhexa-2,4-dienoyl-CoA + H2O <=> 3-Hydroxy-5-methylhex-4-enoyl-CoA (R08093, EC 4.2.1.17). Catalysed by 3-hydroxyacyl-CoA dehydrogenase / enoyl-CoA hydratase / 3-hydroxybutyryl-CoA epimerase: fadJ.
3-Hydroxy-5-methylhex-4-enoyl-CoA <=> 5-Methyl-3-oxo-4-hexenoyl-CoA. 3-Hydroxy-5-methylhex-4-enoyl-CoA + NAD+ <=> 5-Methyl-3-oxo-4-hexenoyl-CoA + NADH + H+ (R08094, EC 1.1.1.35). Catalysed by 3-hydroxyacyl-CoA dehydrogenase / enoyl-CoA hydratase / 3-hydroxybutyryl-CoA epimerase: fadJ.
5-Methyl-3-oxo-4-hexenoyl-CoA <=> 3-Methylcrotonyl-CoA. 5-Methyl-3-oxo-4-hexenoyl-CoA + CoA <=> 3-Methylcrotonyl-CoA + Acetyl-CoA (R08095, EC 2.3.1.16). Catalysed by acetyl-CoA acyltransferase: fadA1.
O-Phospho-L-serine <=> 3-Phosphonooxypyruvate. O-Phospho-L-serine + 2-Oxoglutarate <=> 3-Phosphonooxypyruvate + L-Glutamate (R04173, EC 2.6.1.52). Catalysed by phosphoserine aminotransferase: serC (OCA5_c09480).
2,3,4,5-Tetrahydrodipicolinate <=> (2S,4S)-4-Hydroxy-2,3,4,5-tetrahydrodipicolinate. 2,3,4,5-Tetrahydrodipicolinate + NAD+ + H2O <=> (2S,4S)-4-Hydroxy-2,3,4,5-tetrahydrodipicolinate + NADH + H+ (R04198, EC 1.17.1.8). Catalysed by 4-hydroxy-tetrahydrodipicolinate reductase: dapB (OCA5_c01090).
2,3,4,5-Tetrahydrodipicolinate <=> (2S,4S)-4-Hydroxy-2,3,4,5-tetrahydrodipicolinate. 2,3,4,5-Tetrahydrodipicolinate + NADP+ + H2O <=> (2S,4S)-4-Hydroxy-2,3,4,5-tetrahydrodipicolinate + NADPH + H+ (R04199, EC 1.17.1.8). Catalysed by 4-hydroxy-tetrahydrodipicolinate reductase: dapB.
Protoanemonin <=> cis-Acetylacrylate. Protoanemonin + H2O <=> cis-Acetylacrylate (R05510, EC 3.1.1.45). Catalysed by carboxymethylenebutenolidase: OCA5_c10360.
2,3,4,5-Tetrahydrodipicolinate <=> N-Succinyl-2-L-amino-6-oxoheptanedioate. Succinyl-CoA + 2,3,4,5-Tetrahydrodipicolinate + H2O <=> CoA + N-Succinyl-2-L-amino-6-oxoheptanedioate (R04365, EC 2.3.1.117). Catalysed by 2,3,4,5-tetrahydropyridine-2,6-dicarboxylate N-succinyltransferase: dapD (OCA5_c06050).
N-Succinyl-LL-2,6-diaminoheptanedioate <=> N-Succinyl-2-L-amino-6-oxoheptanedioate. N-Succinyl-LL-2,6-diaminoheptanedioate + 2-Oxoglutarate <=> N-Succinyl-2-L-amino-6-oxoheptanedioate + L-Glutamate (R04475, EC 2.6.1.17). Catalysed by acetylornithine/N-succinyldiaminopimelate aminotransferase: argD (OCA5_c32940); N-succinyldiaminopimelate aminotransferase: ybdL (OCA5_c15520).
cis-4-Carboxymethylenebut-2-en-4-olide <=> 2-Maleylacetate. cis-4-Carboxymethylenebut-2-en-4-olide + H2O <=> 2-Maleylacetate (R03893, EC 3.1.1.45). Catalysed by carboxymethylenebutenolidase: OCA5_c10360.
3-Sulfocatechol <=> 2-Hydroxymuconate. 3-Sulfocatechol + Oxygen + H2O <=> 2-Hydroxymuconate + Sulfite (R07795, EC 1.13.11.2). Catalysed by catechol 2,3-dioxygenase: OCA5_c33120.
Chloroacetaldehyde <=> Chloroacetic acid. Chloroacetaldehyde + NAD+ + H2O <=> Chloroacetic acid + NADH + H+ (R05286, EC 1.2.1.3). Catalysed by aldehyde dehydrogenase (NAD+): dhaS.
Chloroacetic acid <=> Glycolate. Chloroacetic acid + H2O <=> Glycolate + Hydrochloric acid (R05287, EC 3.8.1.2). Catalysed by 2-haloacid dehalogenase: OCA5_c20080, dhlB (OCA5_c28880).
trans-3-Chloro-2-propene-1-ol <=> trans-3-Chloroallyl aldehyde. trans-3-Chloro-2-propene-1-ol + NAD+ <=> trans-3-Chloroallyl aldehyde + NADH + H+ (R05233, EC 1.1.1.1). Catalysed by S-(hydroxymethyl)glutathione dehydrogenase / alcohol dehydrogenase: OCA5_c12230, adhI; alcohol dehydrogenase, propanol-preferring: adh1, adh2.
trans-3-Chloroallyl aldehyde <=> trans-3-Chloroacrylic acid. trans-3-Chloroallyl aldehyde + H2O <=> trans-3-Chloroacrylic acid + 2 H+ (R05237, EC 1.2.1.3). Catalysed by aldehyde dehydrogenase (NAD+): dhaS.
cis-3-Chloro-2-propene-1-ol <=> cis-3-Chloroallyl aldehyde. cis-3-Chloro-2-propene-1-ol + NAD+ <=> cis-3-Chloroallyl aldehyde + NADH + H+ (R05234, EC 1.1.1.1). Catalysed by S-(hydroxymethyl)glutathione dehydrogenase / alcohol dehydrogenase: OCA5_c12230, adhI; alcohol dehydrogenase, propanol-preferring: adh1, adh2.
cis-3-Chloroallyl aldehyde <=> cis-3-Chloroacrylic acid. cis-3-Chloroallyl aldehyde + H2O <=> cis-3-Chloroacrylic acid + 2 H+ (R05238, EC 1.2.1.3). Catalysed by aldehyde dehydrogenase (NAD+): dhaS.
3-Vinylcatechol <=> 2-Hydroxy-6-oxoocta-2,4,7-trienoate. 3-Vinylcatechol + Oxygen <=> 2-Hydroxy-6-oxoocta-2,4,7-trienoate (R05404, EC 1.13.11.2). Catalysed by catechol 2,3-dioxygenase: OCA5_c33120.
Benzoylacetyl-CoA <=> Benzoyl-CoA. Benzoylacetyl-CoA + CoA <=> Benzoyl-CoA + Acetyl-CoA (R05506, EC 2.3.1.16). Catalysed by acetyl-CoA acyltransferase: fadA1.
4-Chlorocatechol <=> 5-Chloro-2-hydroxymuconic semialdehyde. 4-Chlorocatechol + Oxygen <=> 5-Chloro-2-hydroxymuconic semialdehyde (R05406, EC 1.13.11.2). Catalysed by catechol 2,3-dioxygenase: OCA5_c33120.
cis-2-Chloro-4-carboxymethylenebut-2-en-1,4-olide <=> 2-Chloromaleylacetate. cis-2-Chloro-4-carboxymethylenebut-2-en-1,4-olide + H2O <=> 2-Chloromaleylacetate (R05511, EC 3.1.1.45). Catalysed by carboxymethylenebutenolidase: OCA5_c10360.
trans-4-Carboxymethylenebut-2-en-4-olide <=> 2-Maleylacetate. trans-4-Carboxymethylenebut-2-en-4-olide + H2O <=> 2-Maleylacetate (R06838, EC 3.1.1.45). Catalysed by carboxymethylenebutenolidase: OCA5_c10360.
N-Cyclohexylformamide <=> Cyclohexyl isocyanide. N-Cyclohexylformamide <=> Cyclohexyl isocyanide + H2O (R05771, EC 4.2.1.103). Catalysed by cyclohexyl-isocyanide hydratase: OCA5_c12650.
2,5-Dichloro-carboxymethylenebut-2-en-4-olide <=> 2,5-Dichloro-4-oxohex-2-enedioate. 2,5-Dichloro-carboxymethylenebut-2-en-4-olide + H2O <=> 2,5-Dichloro-4-oxohex-2-enedioate (R06835, EC 3.1.1.45). Catalysed by carboxymethylenebutenolidase: OCA5_c10360.
1-Hydroxymethylnaphthalene <=> 1-Naphthaldehyde. 1-Hydroxymethylnaphthalene + NAD+ <=> 1-Naphthaldehyde + NADH + H+ (R06917, EC 1.1.1.1). Catalysed by S-(hydroxymethyl)glutathione dehydrogenase / alcohol dehydrogenase: OCA5_c12230, adhI; alcohol dehydrogenase, propanol-preferring: adh1, adh2.
(2-Naphthyl)methanol <=> 2-Naphthaldehyde. (2-Naphthyl)methanol + NAD+ <=> 2-Naphthaldehyde + NADH + H+ (R06927, EC 1.1.1.1). Catalysed by S-(hydroxymethyl)glutathione dehydrogenase / alcohol dehydrogenase: OCA5_c12230, adhI; alcohol dehydrogenase, propanol-preferring: adh1, adh2.
2-Phenylacetamide <=> Phenylacetic acid. 2-Phenylacetamide + H2O <=> Phenylacetic acid + Ammonia (R02540, EC 3.5.1.4). Catalysed by amidase: OCA5_c04060.
Phenylacetonitrile <=> Phenylacetic acid. Phenylacetonitrile + 2 H2O <=> Phenylacetic acid + Ammonia (R07855, EC 3.5.5.1). Catalysed by nitrilase: OCA5_c12710.
Benzonitrile <=> Benzoate. Benzonitrile + 2 H2O <=> Benzoate + Ammonia (R05591, EC 3.5.5.1). Catalysed by nitrilase: OCA5_c12710.
Benzamide <=> Benzoate. Benzamide + H2O <=> Benzoate + Ammonia (R05590, EC 3.5.1.4). Catalysed by amidase: OCA5_c04060.
2,4-Diamino-6-nitrotoluene <=> 2,4-Diamino-6-hydroxylaminotoluene (R08034, EC 1.12.99.6). Catalysed by hydrogenase large subunit: hoxL (OCA5_pHCG300630); hydrogenase small subunit: hoxS (OCA5_pHCG300640); uptake hydrogenase small subunit: hoxB (OCA5_pHCG300660); uptake hydrogenase large subunit: hoxV (OCA5_pHCG300650).
Links (R)-(+)-Citronellal and Citronellate. (R)-(+)-Citronellal + NAD+ + H2O <=> Citronellate + NADH + H+ (R08087, EC 1.2.1.-). Catalysed by citronellol/citronellal dehydrogenase: OCA5_c01870.
Links (S)-(-)-Citronellal and Citronellate. (S)-(-)-Citronellal + NAD+ + H2O <=> Citronellate + NADH + H+ (R08096, EC 1.2.1.-). Catalysed by citronellol/citronellal dehydrogenase: OCA5_c01870.
5-Fluoromuconolactone <=> 2-Maleylacetate. 5-Fluoromuconolactone + H2O <=> 2-Maleylacetate + Hydrofluoric acid (R08120, EC 3.1.1.45). Catalysed by carboxymethylenebutenolidase: OCA5_c10360.
4-Fluoromuconolactone <=> 2-Maleylacetate. 4-Fluoromuconolactone + H2O <=> 2-Maleylacetate + Hydrofluoric acid (R08121, EC 3.1.1.45). Catalysed by carboxymethylenebutenolidase: OCA5_c10360.
2,3,5-Trichlorodienelactone <=> 2,3,5-Trichloromaleylacetate. 2,3,5-Trichlorodienelactone + H2O <=> 2,3,5-Trichloromaleylacetate (R09136, EC 3.1.1.45). Catalysed by carboxymethylenebutenolidase: OCA5_c10360.
3-Chloro-2-methyldienelactone <=> 3-Chloro-2-methylmaleylacetate. 3-Chloro-2-methyldienelactone + H2O <=> 3-Chloro-2-methylmaleylacetate (R09220, EC 3.1.1.45). Catalysed by carboxymethylenebutenolidase: OCA5_c10360.
2-Chloro-5-methyl-cis-dienelactone <=> 2-Chloro-5-methylmaleylacetate. 2-Chloro-5-methyl-cis-dienelactone + H2O <=> 2-Chloro-5-methylmaleylacetate (R09222, EC 3.1.1.45). Catalysed by carboxymethylenebutenolidase: OCA5_c10360.
Methanesulfonic acid <=> Sulfite. Methanesulfonic acid + NADH + H+ + Oxygen <=> Formaldehyde + NAD+ + Sulfite + H2O (R09513, EC 1.14.13.111). Catalysed by toluene monooxygenase electron transfer component: OCA5_c12870.
Links beta-Citronellol and (R)-(+)-Citronellal. beta-Citronellol + NAD+ <=> (R)-(+)-Citronellal + NADH + H+ (R10125, EC 1.1.1.-). Catalysed by citronellol/citronellal dehydrogenase: OCA5_c01870.
Links (-)-Citronellol and (S)-(-)-Citronellal. (-)-Citronellol + NAD+ <=> (S)-(-)-Citronellal + NADH + H+ (R10126, EC 1.1.1.-). Catalysed by citronellol/citronellal dehydrogenase: OCA5_c01870.
Oxamate <=> Ammonia + Oxalate. Oxamate + H2O <=> Oxalate + Ammonia (R11617, EC 3.5.1.126). Catalysed by oxamate amidohydrolase: ggt3 (OCA5_c11190), ggt4 (OCA5_c22620), ggt5 (OCA5_c33200).
3,24-Dioxocholest-4-en-26-oyl-CoA <=> 3-Oxochol-4-en-24-oyl-CoA. 3,24-Dioxocholest-4-en-26-oyl-CoA + CoA <=> 3-Oxochol-4-en-24-oyl-CoA + Propanoyl-CoA (R13467, EC 2.3.1.16). Catalysed by acetyl-CoA acyltransferase: fadA1.
3,22-Dioxochol-4-en-24-oyl-CoA <=> 3-Oxopregnene-20-carboxyl-CoA. 3,22-Dioxochol-4-en-24-oyl-CoA + CoA <=> 3-Oxopregnene-20-carboxyl-CoA + Acetyl-CoA (R13471, EC 2.3.1.16). Catalysed by acetyl-CoA acyltransferase: fadA1.
3-[(3aS,4S,5R,7aS)-5-Hydroxy-7a-methyl-1-oxooctahydro-1H-inden-4-yl]-3-oxopropanoyl-CoA <=> (3aS,4S,5R,7aS)-5-Hydroxy-7a-methyl-1-oxooctahydro-1H-indene-4-carboxyl-CoA + Acetyl-CoA. 3-[(3aS,4S,5R,7aS)-5-Hydroxy-7a-methyl-1-oxooctahydro-1H-inden-4-yl]-3-oxopropanoyl-CoA + CoA <=> (3aS,4S,5R,7aS)-5-Hydroxy-7a-methyl-1-oxooctahydro-1H-indene-4-carboxyl-CoA + Acetyl-CoA (R13479, EC 2.3.1.16). Catalysed by acetyl-CoA acyltransferase: fadA1.
9-Carboxy-6-methyl-3,7-dioxononanoyl-CoA <=> 7-Carboxy-4-methyl-5-oxoheptanoyl-CoA. 9-Carboxy-6-methyl-3,7-dioxononanoyl-CoA + CoA <=> 7-Carboxy-4-methyl-5-oxoheptanoyl-CoA + Acetyl-CoA (R13483, EC 2.3.1.16). Catalysed by acetyl-CoA acyltransferase: fadA1.

Other genes on the map
OCA5_c19570: acyl-CoA transferase [K01796; EC 5.1.99.4]
fdx (OCA5_c07320): ferrodoxin Fdx [K04755]
OCA5_c26200: ferredoxin, adrenodoxin [K04755]

Modules complete in this genome
Pentose phosphate pathway (Pentose phosphate cycle) (M00004)
Pentose phosphate pathway, oxidative phase, glucose-6P => ribulose-5P (M00006)
Pentose phosphate pathway, non-oxidative phase, fructose-6P => ribose-5P (M00007)
Assimilatory sulfate reduction, sulfate => H2S (M00176)
Assimilatory nitrate reduction, nitrate => ammonia (M00531)
Sulfur oxidation, SOX system, thiosulfate => sulfate (M00595)
Phosphate acetyltransferase-acetate kinase pathway, acetyl-CoA => acetate (M00579)
CAM (Crassulacean acid metabolism), dark (M00168)
Reductive pentose phosphate cycle (Calvin cycle) (M00165)
CAM (Crassulacean acid metabolism), light (M00169)
Methylcitrate cycle (M00982)
